Peroxisome - Cutibacterium acnes TypeIA2 P.acn17
KEGG pathway pav04146
Organism: Cutibacterium acnes TypeIA2 P.acn17 (Prokaryotes > Bacteria > Actinomycetota > Cutibacterium)
Derived from the reference map by orthology, which does not show that the pathway is active here.
Only part of this genome's gene assignments is listed here.
Class: Cellular Processes > Transport and catabolism

Peroxisomes are essential organelles that play a key role in redox signalling and lipid homeostasis. They contribute to many crucial metabolic processes such as fatty acid oxidation, biosynthesis of ether lipids and free radical detoxification. The biogenesis of peroxisomes starts with the early peroxins PEX3, PEX16 and PEX19 and proceeds via several steps. The import of membrane proteins into peroxisomes needs PEX19 for recognition, targeting and insertion via docking at PEX3. Matrix proteins in the cytosol are recognized by peroxisomal targeting signals (PTS) and transported to the docking complex at the peroxisomal membrane. Peroxisomes' deficiencies lead to severe and often fatal inherited peroxisomal disorders (PD). PDs are usually classified in two groups. The first group is disorders of peroxisome biogenesis which include Zellweger syndrome, and the second group is single peroxisomal enzyme deficiencies.

Genes:
TIA2EST22_08535: isocitrate dehydrogenase, NADP-dependent [K00031; EC 1.1.1.42]
TIA2EST22_08010: long-chain fatty-acid CoA ligase (AMP-binding enzyme) [K01897; EC 6.2.1.3]
TIA2EST22_10950: long-chain-fatty-acid--CoA ligase/synthetase [K01897; EC 6.2.1.3]
TIA2EST22_06565: hydrolase, NUDIX family protein [K03426; EC 3.6.1.22]
TIA2EST22_00475: catalase [K03781; EC 1.11.1.6]
TIA2EST22_08915: superoxide dismutase (Mn/Fe) [K04564; EC 1.15.1.1]
